One subsystem of blankName (saracardoso/Metabolic_Models), a genome-scale metabolic model of Homo sapiens: 118 reactions and 159 genes.

1. MAR03965, EC 3.6.1.23
   dUDP + H2O -> dUMP + H+ + Pi  (cytosol)
   Genes: DUT

2. MAR03968, EC 2.7.4.9
   ADP + dUDP <-> ATP + dUMP  (cytosol)
   Genes: DTYMK

3. MAR03966, EC 3.6.1.19
   ATP + H2O -> AMP + H+ + PPi  (mitochondria)
   Genes: ITPA

4. MAR03967, EC 2.7.4.14
   CDP + GDP <-> CMP + GTP  (cytosol)
   Genes: CMPK1

5. MAR03999, EC 3.6.1.5
   ADP + H2O -> AMP + H+ + Pi  (extracellular)
   Genes: ENTPD1 or ENTPD3 or ENTPD8
   Evidence: PMID 11278936 Closed in the default model.

6. MAR04024, EC 2.7.4.14, 2.7.4.25
   ADP + CDP <-> ATP + CMP  (cytosol)
   Genes: CMPK1
   Evidence: PMID 10462544, 11912132, 132087, 7581800, 8867780

7. MAR04026, EC 2.7.4.14
   ADP + CDP <-> ATP + CMP  (mitochondria)
   Genes: CMPK2
   Evidence: PMID 10462544, 11912132, 132087, 7581800, 8867780

8. MAR04054, EC 2.7.1.21
   ATP + thymidine -> ADP + dTMP + H+  (cytosol)
   Genes: TK1
   Evidence: PMID 1063125, 14519855, 3457791

9. MAR04061, EC 3.6.1.39, 3.6.1.5
   H2O + UTP -> H+ + Pi + UDP  (extracellular)
   Genes: ENTPD1 or ENTPD3 or ENTPD8
   Evidence: PMID 15652174, 16752921, 17095758

10. MAR04083
   adenosine + ATP -> ADP + AMP + H+  (mitochondria)
   Genes: ADK or DCK

11. MAR04136, EC 3.6.5.1, 3.6.5.2, 3.6.5.3, 3.6.5.4, 3.6.5.5, 3.6.5.6
   GTP + H2O -> GDP + H+ + Pi  (extracellular)
   Genes: ENTPD2 or DNM2 or DNM1L or EEF1A2 or DNM1 or ENTPD1 or EFL1 or EEF1A1 or GFM2 or EEF2 or ENTPD3 or GFM1 or CANT1 or TUFM or ENTPD5 or ENTPD8 or ENTPD4 or ENTPD6 or DNM3
   Evidence: PMID 15652174, 16752921, 17095758

12. MAR04180, EC 2.7.1.48
   ATP + cytidine -> ADP + CMP + H+  (cytosol)
   Genes: UCK1 or UCK2 or UCKL1
   Evidence: PMID 132087, 64250

13. MAR04185, EC 2.7.7.4
   ATP + H+ + sulfate -> adenylyl sulfate + PPi  (cytosol)
   Genes: PAPSS1 or PAPSS2
   Evidence: PMID 10679223 Closed in the default model.

14. MAR04186, EC 2.7.1.25
   adenylyl sulfate + ATP -> ADP + H+ + PAPS  (cytosol)
   Genes: PAPSS1 or PAPSS2
   Evidence: PMID 10679223, 11931637

15. MAR04342, EC 3.6.1.5, 3.6.1.6
   H2O + IDP -> H+ + IMP + Pi  (extracellular)
   Genes: ENTPD2 or ENTPD1 or ENTPD3 or CANT1 or ENTPD5 or ENTPD8 or ENTPD4 or ENTPD6
   Evidence: PMID 15652174, 16752921, 17095758 Closed in the default model.

16. MAR04344, EC 1.3.1.1
   5,6-Dihydrouracil + NAD+ -> H+ + NADH + uracil  (cytosol)
   Evidence: PMID 1260500 Closed in the default model.

17. MAR04680, EC 2.4.2.3
   2-deoxy-D-ribose-1-phosphate + uracil <-> deoxyuridine + Pi  (cytosol)
   Genes: UPP2 or UPP1
   Evidence: PMID 14038100, 14156740, 6198074, 7838140

18. MAR04641, EC 2.7.1.21
   ATP + deoxyuridine -> ADP + dUMP + H+  (cytosol)
   Genes: TK1
   Evidence: PMID 1063125, 16630572, 3457791

19. MAR04483, EC 2.7.1.21
   ATP + thymidine -> ADP + dTMP + H+  (mitochondria)
   Genes: TK2
   Evidence: PMID 1063125, 14519855, 3457791 Closed in the default model.

20. MAR04516, EC 3.6.1.12
   dCDP + H2O -> dCMP + H+ + Pi  (cytosol)
   Genes: DCTPP1
   Evidence: PMID 6121703

21. MAR04507, EC 3.5.4.12
   dCMP + H2O -> dUMP + NH3  (cytosol)
   Genes: DCTD
   Evidence: PMID 8448179

22. MAR08450, EC 2.7.4.14
   dCDP + dGDP <-> dCMP + dGTP  (cytosol)
   Genes: CMPK1

23. MAR08452, EC 2.7.4.14
   2 dCDP <-> dCMP + dCTP  (cytosol)
   Genes: CMPK1

24. MAR08454, EC 2.7.4.14
   dADP + dCDP <-> dATP + dCMP  (cytosol)
   Genes: CMPK1

25. MAR07160, EC 2.7.7.7
   0.3 dATP + 0.2 dCTP + 0.2 dGTP + 0.3 dTTP -> DNA + PPi  (cytosol)
   Genes: (POLE4 and POLE3) or (POLD1 and POLD3 and POLD2 and POLD4) or (POLA2 and POLA1) or (POLA2 and POLD1 and POLD3 and POLE2 and POLA1 and POLD2 and POLE4 and POLE3 and POLD4 and POLE) or REV3L or POLQ or POLB or POLI or RFC5 or TENT4A or POLK or POLM or POLN or MYBBP1A or POLG or POLL or POLH or POLG2

26. MAR07163, EC 3.1.11.2
   DNA + H2O -> 0.3 dAMP + 0.2 dCMP + 0.2 dGMP + 0.3 dTMP + H+  (cytosol)
   Genes: (RAD1 and RAD9A) or ATRIP or TREX2 or TREX1

27. MAR08456, EC 2.7.4.14
   dCDP + UDP <-> dCMP + UTP  (cytosol)
   Genes: CMPK1

28. MAR08463, EC 2.7.4.14
   CDP + dCDP <-> CTP + dCMP  (cytosol)
   Genes: CMPK1

29. MAR07161, EC 2.7.7.6, 2.7.7.19, 2.7.7.52
   0.18 ATP + 0.3 CTP + 0.34 GTP + 0.18 UTP -> PPi + RNA  (cytosol)
   Genes: (POLR3G or POLR3GL) and (PAPOLA or PAPOLG or TENT2 or PAPOLB) and (TUT7 or TUT4 or TUT1) and POLR2J and POLR3B and POLR2B and POLR3E and POLR1H and POLR1A and POLR2E and POLRMT and POLR2F and POLR3H and POLR2C and POLR2I and MTPAP and POLR1B and POLR3F and POLR1E and POLR2D and POLR2K and POLR3A and POLR3K and POLR2H and POLR2G and POLR3D and POLR1C and POLR2L and POLR2A and POLR3C and POLR1D Closed in the default model.

30. MAR07164, EC 3.1.11.2
   H2O + RNA -> 0.18 AMP + 0.3 CMP + 0.34 GMP + H+ + 0.18 UMP  (cytosol)
   Genes: (RAD1 and RAD9A) or ATRIP or TREX2 or TREX1

31. MAR07863, EC 2.7.4.14
   CDP + UDP <-> CTP + UMP  (cytosol)
   Genes: CMPK1

32. MAR08465, EC 2.7.4.14
   2 CDP <-> CMP + CTP  (cytosol)
   Genes: CMPK1

33. MAR07865, EC 2.7.4.14
   2 UDP <-> UMP + UTP  (cytosol)
   Genes: CMPK1

34. MAR07867, EC 2.7.4.14
   GDP + UDP <-> GTP + UMP  (cytosol)
   Genes: CMPK1

35. MAR07869, EC 2.7.4.14
   dADP + UDP <-> dATP + UMP  (cytosol)
   Genes: CMPK1

36. MAR08469, EC 2.7.4.14
   CDP + dADP <-> CMP + dATP  (cytosol)
   Genes: CMPK1

37. MAR07871, EC 2.7.4.14
   dCDP + UDP <-> dCTP + UMP  (cytosol)
   Genes: CMPK1

38. MAR08471, EC 2.7.4.14
   CDP + dCDP <-> CMP + dCTP  (cytosol)
   Genes: CMPK1

39. MAR07873, EC 2.7.4.14
   dGDP + UDP <-> dGTP + UMP  (cytosol)
   Genes: CMPK1

40. MAR08448, EC 2.7.4.14
   CDP + dGDP <-> CMP + dGTP  (cytosol)
   Genes: CMPK1

41. MAR08467, EC 2.7.4.14
   CDP + UDP <-> CMP + UTP  (cytosol)
   Genes: CMPK1

42. MAR04601, EC 2.7.1.113
   ATP + deoxyguanosine -> ADP + dGMP + H+  (mitochondria)
   Genes: DGUOK
   Evidence: PMID 15748706

43. MAR08481
   dADP + dGDP <-> dATP + dGMP  (mitochondria)

44. MAR04633, EC 2.7.1.76
   ATP + deoxyadenosine -> ADP + dAMP + H+  (cytosol)
   Genes: ADA
   Evidence: PMID 11812127, 202960

45. MAR04806, EC 2.1.2.2
   10-formyl-THF + GAR -> H+ + N-formyl-GAR + THF  (cytosol)
   Genes: GART
   Evidence: PMID 11381136, 4084560, 9265631

46. MAR05394, EC 3.5.4.15
   guanosine + H2O -> NH3 + xanthosine  (cytosol)
   Evidence: PMID 10348987, 14725335

47. MAR07162, EC 2.7.7.8
   0.18 ADP + 0.3 CDP + 0.34 GDP + 0.18 UDP -> Pi + RNA  (cytosol)
   Genes: (POLR3G or POLR3GL) and (PAPOLA or PAPOLG or TENT2 or PAPOLB) and (TUT7 or TUT4 or TUT1) and POLR2J and POLR3B and POLR2B and POLR3E and POLR1H and POLR1A and POLR2E and POLRMT and POLR2F and POLR3H and POLR2C and POLR2I and MTPAP and POLR1B and POLR3F and POLR1E and POLR2D and POLR2K and POLR3A and POLR3K and POLR2H and POLR2G and POLR3D and POLR1C and POLR2L and POLR2A and POLR3C and POLR1D

48. MAR07713, EC 3.1.3.5
   AMP + H2O -> adenosine + Pi  (lysosome)
   Genes: NT5C2 or NT5C1A or NT5C3A or NT5C or NT5E or NT5C3B or NT5C1B or NT5M or NT5C1B-RDH14 Closed in the default model.

49. MAR07716, EC 3.1.3.5
   H2O + UMP -> Pi + uridine  (lysosome)
   Genes: NT5C2 or NT5C1A or NT5C3A or NT5C or NT5E or NT5C3B or NT5C1B or NT5M or NT5C1B-RDH14 Closed in the default model.

50. MAR07721, EC 3.1.3.5
   CMP + H2O -> cytidine + Pi  (lysosome)
   Genes: NT5C2 or NT5C1A or NT5C3A or NT5C or NT5E or NT5C3B or NT5C1B or NT5M or NT5C1B-RDH14 Closed in the default model.

51. MAR07725, EC 3.1.3.-
   dTMP + H2O -> Pi + thymidine  (lysosome)
   Genes: NT5C2 or NT5C1A or NT5C3A or NT5C or NT5E or NT5C3B or NT5C1B or NT5M or NT5C1B-RDH14 Closed in the default model.

52. MAR07728, EC 3.1.3.5
   GMP + H2O -> guanosine + Pi  (lysosome)
   Genes: NT5C2 or NT5C1A or NT5C3A or NT5C or NT5E or NT5C3B or NT5C1B or NT5M or NT5C1B-RDH14 Closed in the default model.

53. MAR07800, EC 2.7.4.3
   ADP + GDP -> AMP + GTP  (cytosol)
   Genes: AK5 Closed in the default model.

54. MAR07801, EC 2.7.4.10
   ADP + GDP <-> AMP + GTP  (mitochondria)
   Genes: AK3

55. MAR07802, EC 2.7.4.3
   2 dADP -> dAMP + dATP  (cytosol)
   Genes: AK5 Closed in the default model.

56. MAR07866, EC 2.7.4.14
   2 UDP <-> UMP + UTP  (nucleus)
   Genes: CMPK1

57. MAR07864, EC 2.7.4.14
   CDP + UDP <-> CTP + UMP  (nucleus)
   Genes: CMPK1

58. MAR07885, EC 2.7.4.6
   ADP + CTP -> ATP + CDP  (nucleus)
   Genes: NME1-NME2 or NME1 or NME2 Closed in the default model.

59. MAR08449, EC 2.7.4.14
   CDP + dGDP <-> CMP + dGTP  (nucleus)
   Genes: CMPK1

60. MAR07874, EC 2.7.4.14
   dGDP + UDP <-> dGTP + UMP  (nucleus)
   Genes: CMPK1

61. MAR07888, EC 2.7.4.6
   ADP + dGTP -> ATP + dGDP  (nucleus)
   Genes: NME1-NME2 or NME1 or NME2 Closed in the default model.

62. MAR08451, EC 2.7.4.14
   dCDP + dGDP <-> dCMP + dGTP  (nucleus)
   Genes: CMPK1

63. MAR08453, EC 2.7.4.14
   2 dCDP <-> dCMP + dCTP  (nucleus)
   Genes: CMPK1

64. MAR08455, EC 2.7.4.14
   dADP + dCDP <-> dATP + dCMP  (nucleus)
   Genes: CMPK1

65. MAR07870, EC 2.7.4.14
   dADP + UDP <-> dATP + UMP  (nucleus)
   Genes: CMPK1

66. MAR07892, EC 2.7.4.6
   ADP + dATP -> ATP + dADP  (nucleus)
   Genes: NME1-NME2 or NME1 or NME2 Closed in the default model.

67. MAR08470, EC 2.7.4.14
   CDP + dADP <-> CMP + dATP  (nucleus)
   Genes: CMPK1

68. MAR07868, EC 2.7.4.14
   GDP + UDP <-> GTP + UMP  (nucleus)
   Genes: CMPK1

69. MAR07872, EC 2.7.4.14
   dCDP + UDP <-> dCTP + UMP  (nucleus)
   Genes: CMPK1

70. MAR07891, EC 2.7.4.6
   ADP + dCTP -> ATP + dCDP  (nucleus)
   Genes: NME1-NME2 or NME1 or NME2 Closed in the default model.

71. MAR08457, EC 2.7.4.14
   dCDP + UDP <-> dCMP + UTP  (nucleus)
   Genes: CMPK1

72. MAR08459, EC 2.7.4.14
   ADP + dCDP <-> ATP + dCMP  (nucleus)
   Genes: CMPK1

73. MAR08460, EC 2.7.4.14
   CDP + dCDP <-> CTP + dCMP  (nucleus)
   Genes: CMPK1

74. MAR08466, EC 2.7.4.14
   2 CDP <-> CMP + CTP  (nucleus)
   Genes: CMPK1

75. MAR08462, EC 2.7.4.14
   dCDP + GDP <-> dCMP + GTP  (nucleus)
   Genes: CMPK1

76. MAR08478, EC 2.7.1.74
   ADP + dCMP + H+ <-> ATP + deoxycytidine  (nucleus)
   Genes: DCK

77. MAR08479, EC 2.7.1.74
   dCMP + H+ + UDP <-> deoxycytidine + UTP  (nucleus)
   Genes: DCK

78. MAR08480, EC 3.5.4.5
   deoxycytidine + H2O -> deoxyuridine + NH3  (nucleus)
   Genes: AICDA Closed in the default model.

79. MAR07884, EC 2.7.4.6
   ADP + UTP -> ATP + UDP  (nucleus)
   Genes: NME1-NME2 or NME1 or NME2 Closed in the default model.

80. MAR08468, EC 2.7.4.14
   CDP + UDP <-> CMP + UTP  (nucleus)
   Genes: CMPK1

81. MAR08472, EC 2.7.4.14
   CDP + dCDP <-> CMP + dCTP  (nucleus)
   Genes: CMPK1

82. MAR07876, EC 2.7.4.14
   ADP + UDP <-> ATP + UMP  (nucleus)
   Genes: CMPK1

83. MAR08458, EC 2.7.4.14
   ADP + CDP <-> ATP + CMP  (nucleus)
   Genes: CMPK1

84. MAR08464, EC 2.7.4.14
   CDP + GDP <-> CMP + GTP  (nucleus)
   Genes: CMPK1

85. MAR07875, EC 2.7.4.14
   ADP + UDP <-> ATP + UMP  (mitochondria)
   Genes: CMPK2

86. MAR07717
   H2O + UMP -> Pi + uridine  (mitochondria)
   Genes: NT5C2 or NT5C1A or NT5C3A or NT5C or NT5E or NT5C3B or NT5C1B or NT5M or NT5C1B-RDH14

87. MAR07878, EC 2.7.4.6
   ADP + dITP -> ATP + dIDP  (cytosol)
   Genes: NME1-NME2 or NME3 or NME4 or NME5 or NME7 or NME6 or NME1 or NME2 Closed in the default model.

88. MAR07879, EC 3.6.1.19
   dITP + H2O -> dIMP + H+ + PPi  (cytosol)
   Genes: ITPA

89. MAR07880, EC 3.1.3.-
   dIMP + H2O -> deoxyinosine + Pi  (cytosol)
   Genes: NT5C

90. MAR07881, EC 2.7.4.6
   ADP + dITP -> ATP + dIDP  (nucleus)
   Genes: NME1-NME2 or NME1 or NME2 Closed in the default model.

91. MAR07882, EC 2.7.4.6
   ADP + GTP -> ATP + GDP  (nucleus)
   Genes: NME1-NME2 or NME1 or NME2 Closed in the default model.

92. MAR07883, EC 2.7.4.6
   ADP + UTP <-> ATP + UDP  (mitochondria)
   Genes: NME1-NME2 or NME3 or NME4 or NME5 or NME7 or AK9 or NME6 or NME1 or NME2

93. MAR07886, EC 2.7.4.6
   ADP + dTTP -> ATP + dTDP  (mitochondria)
   Genes: NME1-NME2 or NME3 or NME4 or NME5 or NME7 or AK9 or NME6 or NME1 or NME2 Closed in the default model.

94. MAR07887, EC 2.7.4.6
   ADP + dTTP -> ATP + dTDP  (nucleus)
   Genes: NME1-NME2 or NME1 or NME2 Closed in the default model.

95. MAR07889, EC 2.7.4.6
   ADP + dUTP -> ATP + dUDP  (nucleus)
   Genes: NME1-NME2 or NME1 or NME2 Closed in the default model.

96. MAR07890, EC 2.7.4.6
   ADP + dCTP -> ATP + dCDP  (mitochondria)
   Genes: NME1-NME2 or NME3 or NME4 or NME5 or NME7 or AK9 or NME6 or NME1 or NME2 Closed in the default model.

97. MAR07893, EC 2.7.4.6
   ADP + ITP -> ATP + IDP  (nucleus)
   Genes: NME1-NME2 or NME1 or NME2 Closed in the default model.

98. MAR08083, EC 3.1.4.35
   cGMP + H2O -> GMP + H+  (nucleus)
   Genes: PDE4A or PDE8A or PDE6C or PDE4C or PDE10A or PDE8B or PDE4D or PDE1A or PDE1B or PDE11A or PDE6A or PDE6B or IL18BP or PDE5A or PDE6H or PDE3B or PDE1C or PDE6D or PDE9A or PDE7B or PDE3A or PDE4B or PDE6G or PDE2A or PDE7A Closed in the default model.

99. MAR08085, EC 3.1.4.17
   cGMP + H2O -> GMP + H+  (Golgi apparatus)
   Genes: PDE4A or PDE8A or PDE6C or PDE4C or PDE10A or PDE8B or PDE4D or PDE1A or PDE1B or PDE11A or PDE6A or PDE6B or IL18BP or PDE5A or PDE6H or PDE3B or PDE1C or PDE6D or PDE9A or PDE7B or PDE3A or PDE4B or PDE6G or PDE2A or PDE7A Closed in the default model.

100. MAR08087, EC 3.1.4.17
   cAMP + H2O -> AMP + H+  (Golgi apparatus)
   Genes: PDE4A or PDE8A or PDE6C or PDE4C or PDE10A or PDE8B or PDE4D or PDE1A or PDE1B or PDE11A or PDE6A or PDE6B or IL18BP or PDE5A or PDE6H or PDE3B or PDE1C or PDE6D or PDE9A or PDE7B or PDE3A or PDE4B or PDE6G or PDE2A or PDE7A Closed in the default model.

101. MAR08443, EC 3.6.1.13
   ADP-glucose + H2O -> AMP + glucose-1-phosphate + 2 H+  (cytosol)
   Genes: NUDT5 or ADPRM or NUDT9

102. MAR08444, EC 3.6.1.13
   ADP-mannose + H2O -> AMP + 2 H+ + mannose-1-phosphate  (cytosol)
   Genes: NUDT5 or ADPRM or NUDT9

103. MAR08445
   ATP + cytidine -> ADP + CMP + H+  (mitochondria)
   Genes: UCK1 or UCK2 or UCKL1

104. MAR08446, EC 3.5.4.5
   cytidine + H2O -> NH3 + uridine  (nucleus)
   Genes: AICDA Closed in the default model.

105. MAR08461, EC 2.7.4.3
   dCDP + GDP -> dCMP + GTP  (cytosol)
   Genes: AK5 Closed in the default model.

106. MAR08473, EC 3.5.4.4
   deoxyadenosine + H2O -> deoxyinosine + NH3  (extracellular)
   Genes: ADA

107. MAR08474, EC 3.6.1.5, 3.6.1.6, 3.6.1.42
   ATP + 2 H2O -> AMP + 2 H+ + 2 Pi  (extracellular)
   Genes: ENTPD2 or ENTPD1 or ENTPD3 or CANT1 or ENTPD5 or ENTPD8 or ENTPD4 or ENTPD6 Closed in the default model.

108. MAR08477
   ADP + dCMP + H+ <-> ATP + deoxycytidine  (mitochondria)
   Genes: DCK

109. MAR08482, EC 1.8.1.9
   H+ + NADPH + oxidized thioredoxin -> NADP+ + thioredoxin  (mitochondria)
   Genes: TXNRD2 or TXNRD3 or TXNRD1 Closed in the default model.

110. MAR08483, EC 3.6.1.23
   dUTP + H2O -> dUMP + H+ + PPi  (nucleus)
   Genes: DUT

111. MAR08485, EC 3.6.1.6
   H2O + UDP -> H+ + Pi + UMP  (Golgi apparatus)
   Genes: CANT1 or ENTPD4 or ENTPD6

112. MAR08486, EC 2.4.2.1
   adenosine + Pi <-> adenine + ribose-1-phosphate  (cytosol)
   Genes: PNP

113. MAR08487, EC 3.1.3.5
   H2O + UMP -> Pi + uridine  (extracellular)
   Genes: NT5C3A or NT5E Closed in the default model.

114. MAR08488, EC 3.6.1.19
   H2O + XTP -> H+ + PPi + xanthosine-5-phosphate  (cytosol)
   Genes: ITPA

115. MAR08489, EC 3.6.1.19
   H2O + ITP -> H+ + IMP + PPi  (cytosol)
   Genes: ITPA

116. MAR04640, EC 2.7.4.4, 2.7.4.9
   ATP + dUMP -> ADP + dUDP  (mitochondria)
   Genes: DTYMK
   Evidence: PMID 13363863, 13363863

117. MAR06625, EC 2.7.1.21
   ATP + deoxyuridine -> ADP + dUMP + H+  (mitochondria)
   Genes: TK2 Closed in the default model.

118. MAR06626, EC 3.1.3.-
   dUMP + H2O -> deoxyuridine + Pi  (mitochondria)
   Genes: NT5C or NT5M Closed in the default model.

Subsystem: Nucleotide metabolism